Pathway: Biosynthesis of amino acids - Lepidochelys kempii (Atlantic ridley)
KEGG pathway lkp01230
Organism: Lepidochelys kempii (Atlantic ridley) (Eukaryotes > Animals > Reptiles > Testudines)
Projected from a reference pathway through KEGG orthologs, so not all of it need apply to this organism.
Only part of this genome's gene assignments is listed here.
Class: Pathway map

This map presents a modular architecture of the biosynthesis pathways of twenty amino acids, which may be viewed as consisting of the core part and its extensions. The core part is the KEGG module for conversion of three-carbon compounds from glyceraldehyde-3P to pyruvate, together with the pathways around serine and glycine. This KEGG module is the most conserved one in the KEGG MODULE database and is found in almost all the completely sequenced genomes. The extensions are the pathways containing the reaction modules RM001, RM033, RM032, and RM002 for biosynthesis of branched-chain amino acids (left) and basic amino acids (bottom), and the pathways for biosynthesis of histidine and aromatic amino acids (top right). It is interesting to note that the so-called essential amino acids that cannot be synthesized in human and other organisms generally appear in these extensions. Furthermore, the bottom extension of basic amino acids appears to be most divergent containing multiple pathways for lysine biosynthesis and multiple gene sets for arginine biosynthesis.

Glycolysis, core module involving three-carbon compounds (module M00002, complete in this genome)
Step 1: Glycerone phosphate <=> D-Glyceraldehyde 3-phosphate. D-Glyceraldehyde 3-phosphate <=> Glycerone phosphate (R01015, EC 5.3.1.1). Catalysed by triosephosphate isomerase (TIM): TPI1 (140898223).
Step 2: D-Glyceraldehyde 3-phosphate <=> 3-Phospho-D-glyceroyl phosphate. D-Glyceraldehyde 3-phosphate + Orthophosphate + NAD+ <=> 3-Phospho-D-glyceroyl phosphate + NADH + H+ (R01061, EC 1.2.1.12). Catalysed by glyceraldehyde 3-phosphate dehydrogenase (phosphorylating): GAPDH (140897924).
Step 3: 3-Phospho-D-glyceroyl phosphate <=> 3-Phospho-D-glycerate. ATP + 3-Phospho-D-glycerate <=> ADP + 3-Phospho-D-glyceroyl phosphate (R01512, EC 2.7.2.3). Catalysed by phosphoglycerate kinase: PGK1 (140917737).
Step 4: 3-Phospho-D-glycerate <=> 2-Phospho-D-glycerate. 2-Phospho-D-glycerate <=> 3-Phospho-D-glycerate (R01518, EC 5.4.2.11). Catalysed by 2,3-bisphosphoglycerate-dependent phosphoglycerate mutase: 140903485.
Step 5: 2-Phospho-D-glycerate <=> Phosphoenolpyruvate. 2-Phospho-D-glycerate <=> Phosphoenolpyruvate + H2O (R00658, EC 4.2.1.11). Catalysed by enolase 1/2/3: ENO2 (140898228), ENO1 (140900248); enolase 4: ENO4 (140915010).
Step 6: Phosphoenolpyruvate => Pyruvate. ATP + Pyruvate <=> ADP + Phosphoenolpyruvate (R00200, EC 2.7.1.40). Catalysed by pyruvate kinase: PKM (140918518); pyruvate kinase isozymes R/L: PKLR (140902647).

Urea cycle (module M00029, complete in this genome)
Step 1: Ammonia => Carbamoyl phosphate. 2 ATP + Ammonia + CO2 + H2O <=> 2 ADP + Orthophosphate + Carbamoyl phosphate (R00149, EC 6.3.4.16). Catalysed by carbamoyl-phosphate synthase (ammonia): CPS1 (140895326).
Step 2: Carbamoyl phosphate + L-Ornithine => L-Citrulline. Carbamoyl phosphate + L-Ornithine <=> Orthophosphate + L-Citrulline (R01398, EC 2.1.3.3). Catalysed by ornithine carbamoyltransferase: OTC (140916692).
Step 3: L-Citrulline + L-Aspartate => N-(L-Arginino)succinate. ATP + L-Citrulline + L-Aspartate <=> AMP + Diphosphate + N-(L-Arginino)succinate (R01954, EC 6.3.4.5). Catalysed by argininosuccinate synthase: ASS1 (140899323).
Step 4: N-(L-Arginino)succinate => L-Arginine + Fumarate. N-(L-Arginino)succinate <=> Fumarate + L-Arginine (R01086, EC 4.3.2.1). Catalysed by argininosuccinate lyase: ASL (140899601).
Step 5: L-Arginine => L-Ornithine + Urea. L-Arginine + H2O <=> L-Ornithine + Urea (R00551, EC 3.5.3.1). Catalysed by arginase: ARG1 (140908792), ARG2 (140912948).

Citrate cycle, first carbon oxidation, oxaloacetate => 2-oxoglutarate (module M00010, complete in this genome)
Step 1: Oxaloacetate + Acetyl-CoA => Citrate. Citrate + CoA <=> Acetyl-CoA + H2O + Oxaloacetate (R00351, EC 2.3.3.1). Catalysed by citrate synthase: CS (140900968).
Step 2: Citrate => Isocitrate. Citrate <=> cis-Aconitate + H2O (R01325, EC 4.2.1.3). Catalysed by aconitate hydratase: ACO2 (140904877), ACO1 (140911782). Then: Isocitrate <=> cis-Aconitate + H2O (R01900, EC 4.2.1.3). Catalysed by aconitate hydratase: ACO2, ACO1. Alternatively: Citrate <=> Isocitrate (R01324, EC 4.2.1.3). Catalysed by aconitate hydratase: ACO2, ACO1.
Step 3: Isocitrate => 2-Oxoglutarate. Isocitrate + NADP+ <=> Oxalosuccinate + NADPH + H+ (R01899, EC 1.1.1.42). Catalysed by isocitrate dehydrogenase: IDH2 (140895166), IDH1 (140895861). Then: Oxalosuccinate <=> 2-Oxoglutarate + CO2 (R00268, EC 1.1.1.42). Catalysed by isocitrate dehydrogenase: IDH2, IDH1. Alternatively: Isocitrate + NADP+ <=> 2-Oxoglutarate + CO2 + NADPH + H+ (R00267, EC 1.1.1.42). Catalysed by isocitrate dehydrogenase: IDH2, IDH1. Alternatively: Isocitrate + NAD+ <=> 2-Oxoglutarate + CO2 + NADH + H+ (R00709, EC 1.1.1.41). Catalysed by isocitrate dehydrogenase (NAD+): IDH3A (140894840), IDH3B (140910937).

Pentose phosphate pathway, non-oxidative phase, fructose-6P => ribose-5P (module M00007, complete in this genome)
Step 1: D-Fructose 6-phosphate + D-Glyceraldehyde 3-phosphate <=> D-Erythrose 4-phosphate + D-Xylulose 5-phosphate (R01067, EC 2.2.1.1). Catalysed by transketolase: TKTL1 (140901936), TKT (140914225).
Step 2: D-Erythrose 4-phosphate + D-Fructose 6-phosphate <=> Sedoheptulose 7-phosphate + D-Glyceraldehyde 3-phosphate. Sedoheptulose 7-phosphate + D-Glyceraldehyde 3-phosphate <=> D-Erythrose 4-phosphate + D-Fructose 6-phosphate (R08575, EC 2.2.1.2). Catalysed by transaldolase: TALDO1 (140912562).
Step 3: Sedoheptulose 7-phosphate + D-Glyceraldehyde 3-phosphate <=> D-Ribose 5-phosphate + D-Xylulose 5-phosphate (R01641, EC 2.2.1.1). Catalysed by transketolase: TKTL1, TKT.
Step 4: D-Xylulose 5-phosphate <=> D-Ribulose 5-phosphate. Reaction R01529.
Step 5: D-Ribulose 5-phosphate <=> D-Ribose 5-phosphate. D-Ribose 5-phosphate <=> D-Ribulose 5-phosphate (R01056, EC 5.3.1.6). Catalysed by ribose 5-phosphate isomerase A: RPIA (140910863).

Serine biosynthesis, glycerate-3P => serine (module M00020, complete in this genome)
Step 1: 3-Phospho-D-glycerate <=> 3-Phosphonooxypyruvate. 3-Phospho-D-glycerate + NAD+ <=> 3-Phosphonooxypyruvate + NADH + H+ (R01513, EC 1.1.1.95). Catalysed by D-3-phosphoglycerate dehydrogenase / 2-oxoglutarate reductase: PHGDH (140915837).
Step 2: 3-Phosphonooxypyruvate <=> O-Phospho-L-serine. O-Phospho-L-serine + 2-Oxoglutarate <=> 3-Phosphonooxypyruvate + L-Glutamate (R04173, EC 2.6.1.52). Catalysed by phosphoserine aminotransferase: PSAT1 (140911644).
Step 3: O-Phospho-L-serine => L-Serine. O-Phospho-L-serine + H2O <=> L-Serine + Orthophosphate (R00582, EC 3.1.3.3). Catalysed by phosphoserine phosphatase: PSPH (140899763).

Proline biosynthesis, glutamate => proline (module M00015, complete in this genome)
Step 1: L-Glutamate => L-Glutamyl 5-phosphate. ATP + L-Glutamate <=> ADP + L-Glutamyl 5-phosphate (R00239, EC 2.7.2.11). Catalysed by delta-1-pyrroline-5-carboxylate synthetase: ALDH18A1 (140915143).
Step 2: L-Glutamyl 5-phosphate => L-Glutamate 5-semialdehyde. L-Glutamate 5-semialdehyde + Orthophosphate + NADP+ <=> L-Glutamyl 5-phosphate + NADPH + H+ (R03313, EC 1.2.1.41). Catalysed by delta-1-pyrroline-5-carboxylate synthetase: ALDH18A1.
Step 3: L-Glutamate 5-semialdehyde => (S)-1-Pyrroline-5-carboxylate. L-Glutamate 5-semialdehyde <=> (S)-1-Pyrroline-5-carboxylate + H2O (R03314). Non-enzymatic.
Step 4: (S)-1-Pyrroline-5-carboxylate => L-Proline. L-Proline + NADP+ <=> (S)-1-Pyrroline-5-carboxylate + NADPH + H+ (R01251, EC 1.5.1.2). Catalysed by pyrroline-5-carboxylate reductase: PYCR1 (140897576), PYCR3 (140906294).

Further reactions
  3-Methyl-2-oxobutanoic acid <=> L-Valine. L-Valine + 2-Oxoglutarate <=> 3-Methyl-2-oxobutanoic acid + L-Glutamate (R01214, EC 2.6.1.42). Catalysed by branched-chain amino acid aminotransferase: BCAT1 (140900705).
  (S)-3-Methyl-2-oxopentanoic acid <=> L-Isoleucine. L-Isoleucine + 2-Oxoglutarate <=> (S)-3-Methyl-2-oxopentanoic acid + L-Glutamate (R02199, EC 2.6.1.42). Catalysed by branched-chain amino acid aminotransferase: BCAT1.
  L-Homocysteine => L-Methionine. 5-Methyltetrahydrofolate + L-Homocysteine <=> Tetrahydrofolate + L-Methionine (R00946, EC 2.1.1.13). Catalysed by 5-methyltetrahydrofolate--homocysteine methyltransferase: MTR (140909277).
  L-Glutamate => N-Acetyl-L-glutamate. Acetyl-CoA + L-Glutamate <=> CoA + N-Acetyl-L-glutamate (R00259, EC 2.3.1.1). Catalysed by N-acetylglutamate synthase: NAGS (140903820).
  L-Threonine => 2-Oxobutanoate. L-Threonine <=> 2-Oxobutanoate + Ammonia (R00996, EC 4.3.1.19). Catalysed by threonine dehydratase: 140915320.
  L-Methionine => S-Adenosyl-L-methionine. Orthophosphate + Diphosphate + S-Adenosyl-L-methionine <=> ATP + L-Methionine + H2O (R00177, EC 2.5.1.6). Catalysed by S-adenosylmethionine synthetase: MAT2A (140903611), MAT1A (140914726), MAT2B (140915732).
  N-Acetylornithine => L-Ornithine. N-Acetylornithine + H2O <=> Acetate + L-Ornithine (R00669, EC 3.5.1.14). Catalysed by aminoacylase: ACY1 (140914531).
  D-Fructose 6-phosphate <=> D-Fructose 1,6-bisphosphate. ATP + D-Fructose 6-phosphate <=> ADP + D-Fructose 1,6-bisphosphate (R00756, EC 2.7.1.11). Catalysed by 6-phosphofructokinase 1: PFKP (140907762), PFKL (140917449).
  D-Fructose 1,6-bisphosphate <=> D-Glyceraldehyde 3-phosphate. D-Fructose 1,6-bisphosphate <=> Glycerone phosphate + D-Glyceraldehyde 3-phosphate (R01068, EC 4.1.2.13). Catalysed by fructose-bisphosphate aldolase, class I: ALDOC (140899831), ALDOB (140911809), ALDOA (140912267).
  Phenylpyruvate => L-Phenylalanine. L-Phenylalanine + 2-Oxoglutarate <=> Phenylpyruvate + L-Glutamate (R00694, EC 2.6.1.1). Catalysed by aspartate aminotransferase, cytoplasmic: GOT1L1 (140903445), GOT1 (140915127); aspartate aminotransferase, mitochondrial: GOT2 (140896076).
  3-(4-Hydroxyphenyl)pyruvate => L-Tyrosine. L-Tyrosine + 2-Oxoglutarate <=> 3-(4-Hydroxyphenyl)pyruvate + L-Glutamate (R00734, EC 2.6.1.1). Catalysed by aspartate aminotransferase, cytoplasmic: GOT1L1, GOT1; aspartate aminotransferase, mitochondrial: GOT2.
  D-Ribose 5-phosphate => 5-Phospho-alpha-D-ribose 1-diphosphate. ATP + D-Ribose 5-phosphate <=> AMP + 5-Phospho-alpha-D-ribose 1-diphosphate (R01049, EC 2.7.6.1). Catalysed by ribose-phosphate pyrophosphokinase: PRPS2 (140915334), PRPS1 (140917599).
  Pyruvate => Oxaloacetate. ATP + Pyruvate + HCO3- <=> ADP + Orthophosphate + Oxaloacetate (R00344, EC 6.4.1.1). Catalysed by pyruvate carboxylase: PC (140914277).
  L-Aspartate <=> Oxaloacetate. L-Aspartate + 2-Oxoglutarate <=> Oxaloacetate + L-Glutamate (R00355, EC 2.6.1.1). Catalysed by aspartate aminotransferase, cytoplasmic: GOT1L1, GOT1; aspartate aminotransferase, mitochondrial: GOT2.
  L-Aspartate => L-Asparagine. ATP + L-Aspartate + L-Glutamine + H2O <=> AMP + Diphosphate + L-Asparagine + L-Glutamate (R00578, EC 6.3.5.4). Catalysed by asparagine synthase (glutamine-hydrolysing): ASNS (140907594).
  L-Glutamate => L-Glutamine. ATP + L-Glutamate + Ammonia <=> ADP + Orthophosphate + L-Glutamine (R00253, EC 6.3.1.2). Catalysed by glutamine synthetase: 140899091, GLUL (140915936).
  L-Threonine <=> Glycine. L-Threonine <=> Glycine + Acetaldehyde (R00751, EC 4.1.2.48). Catalysed by threonine aldolase: 140897683.
  Glycine <=> L-Serine. 5,10-Methylenetetrahydrofolate + Glycine + H2O <=> Tetrahydrofolate + L-Serine (R00945, EC 2.1.2.1). Catalysed by glycine hydroxymethyltransferase: SHMT1 (140918109).
  L-Serine => Pyruvate. L-Serine <=> Pyruvate + Ammonia (R00220, EC 4.3.1.19). Catalysed by threonine dehydratase: 140915320.
  2-Oxoglutarate <=> L-Glutamate. L-Alanine + 2-Oxoglutarate <=> Pyruvate + L-Glutamate (R00258, EC 2.6.1.2). Catalysed by alanine transaminase: GPT2 (140896247), GPT (140906276), 140907960.
  (S)-1-Pyrroline-5-carboxylate => L-Proline. L-Proline + NAD+ <=> (S)-1-Pyrroline-5-carboxylate + NADH + H+ (R01248, EC 1.5.1.2). Catalysed by pyrroline-5-carboxylate reductase: PYCR1, PYCR3.
  L-Phenylalanine => L-Tyrosine. Tetrahydrobiopterin + L-Phenylalanine + Oxygen <=> Dihydrobiopterin + L-Tyrosine + H2O (R01795, EC 1.14.16.1). Catalysed by phenylalanine-4-hydroxylase: PAH (140902954).
  L-Leucine <=> 4-Methyl-2-oxopentanoate. L-Leucine + 2-Oxoglutarate <=> 4-Methyl-2-oxopentanoate + L-Glutamate (R01090, EC 2.6.1.42). Catalysed by branched-chain amino acid aminotransferase: BCAT1.

Modules complete in this genome
  Serine biosynthesis, glycerate-3P => serine (M00020)
  Urea cycle (M00029)
  Citrate cycle, first carbon oxidation, oxaloacetate => 2-oxoglutarate (M00010)
  Glycolysis, core module involving three-carbon compounds (M00002)
  PRPP biosynthesis, ribose-5P => PRPP (M00005)
  Pentose phosphate pathway, non-oxidative phase, fructose-6P => ribose-5P (M00007)
  Proline biosynthesis, glutamate => proline (M00015)
  Arginine biosynthesis, ornithine => arginine (M00844)
